Cysteine and methionine metabolism in Lactococcus garvieae (strain ATCC 49156 / DSM 6783 / NCIMB 13208 / YT-3)
Subsystem of Path2Models BMID000000141281, a genome-scale metabolic model of Lactococcus garvieae (strain ATCC 49156 / DSM 6783 / NCIMB 13208 / YT-3). It holds 23 reactions and 21 genes.
The model assigns no subsystems; reactions are grouped by the KEGG pathway of their KEGG reaction, so a group may be only a fragment of its pathway. Arrows are two-way because the pipeline did not curate directions.

1. Methylthioadenosine methylthioribohydrolase (MNXR55735_i), EC 3.2.2.16, 3.2.2.9
   adenine + 5-S-methyl-5-thio-alpha-D-ribofuranose <=> 5'-S-methyl-5'-thioadenosine + H2O  (intracellular)
   Genes: LCGT_1620 or MetaCyc_GH14_1662_MONOMER

2. S-methyl-5'-thioadenosine:phosphate S-methyl-5-thio-alpha-D-ribosyl-transferase (MNXR3639_i), EC 2.4.2.28
   adenine + S-methyl-5-thio-alpha-D-ribose 1-phosphate(2-) <=> 5'-S-methyl-5'-thioadenosine + phosphate  (intracellular)
   Genes: MetaCyc_GH14_1662_MONOMER

3. L-cystathionine L-homocysteine-lyase (deaminating; pyruvate-forming) (MNXR1361_i), EC 4.4.1.8
   H2O + L-cystathionine dizwitterion <=> homocysteine zwitterion + NH4(+) + pyruvate  (intracellular)
   Genes: LCGT_0604 or LCGT_0984 or MetaCyc_GH14_1002_MONOMER

4. S-(5-deoxy-D-ribos-5-yl)-L-homocysteine homocysteine-lyase [(4S)-4,5-dihydroxypentan-2,3-dione-forming] (MNXR4623_i), EC 4.4.1.21
   homocysteine zwitterion + (S)-4,5-dihydroxypentane-2,3-dione <=> S-(5-deoxy-D-ribos-5-yl)-L-homocysteine zwitterion  (intracellular)
   Genes: LCGT_1814 or MetaCyc_GH14_1858_MONOMER

5. S-Adenosyl-L-homocysteine homocysteinylribohydrolase (MNXR579_i), EC 3.2.2.9
   adenine + S-(5-deoxy-D-ribos-5-yl)-L-homocysteine zwitterion <=> S-adenosyl-L-homocysteine + H2O  (intracellular)
   Genes: LCGT_1620 or MetaCyc_GH14_1662_MONOMER

6. 5-Methyltetrahydrofolate:L-homocysteine S-methyltransferase (MNXR3495_i), EC 2.1.1.13, 2.1.1.14
   L-methionine zwitterion + (6S)-5,6,7,8-tetrahydrofolate <=> homocysteine zwitterion + 5-methyltetrahydrofolate(2-)  (intracellular)

7. L-serine hydro-lyase (adding homocysteine; L-cystathionine-forming) (MNXR1363_i), EC 4.2.1.22
   H2O + L-cystathionine dizwitterion <=> homocysteine zwitterion + L-serine  (intracellular)
   Genes: MetaCyc_GH14_341_MONOMER

8. 5-Methyltetrahydropteroyltri-L-glutamate:L-homocysteine S-methyltransferase (MNXR7613_i), EC 2.1.1.14
   homocysteine zwitterion + 5-methyltetrahydropteroyltri-L-glutamate(4-) <=> tetrahydropteroyltri-L-glutamate(4-) + L-methionine zwitterion  (intracellular)

9. ATP:L-methionine S-adenosyltransferase (MNXR3487_i), EC 2.5.1.6
   H2O + ATP + L-methionine zwitterion <=> diphosphate(3-) + S-adenosyl-L-methionine + phosphate  (intracellular)
   Genes: LCGT_1637 or MetaCyc_GH14_1679_MONOMER

10. N-Formyl-L-methionine amidohydrolase (MNXR7341_i), EC 3.5.1.31
   H2O + N-formyl-L-methioninate <=> formate + L-methionine zwitterion  (intracellular)
   Genes: MetaCyc_GH14_1610_MONOMER

11. acetyl-CoA:L-serine O-acetyltransferase (MNXR4808_i), EC 2.3.1.30
   CoA + O-acetyl-L-serine zwitterion <=> acetyl-CoA(4-) + L-serine  (intracellular)
   Genes: LCGT_1597 or MetaCyc_GH14_1639_MONOMER

12. L-Serine hydro-lyase (MNXR4815_i), EC 4.3.1.17
   2-aminoacrylic acid + H2O <=> L-serine  (intracellular)
   Genes: LCGT_0698 or LCGT_0699

13. L-Cystine L-Cysteine-lyase (deaminating) (MNXR1351_i), EC 4.4.1.1, 4.4.1.8
   H2O + L-cystine zwitterion <=> NH4(+) + pyruvate + 3-disulfanyl-L-alanine zwitterion  (intracellular)
   Genes: LCGT_0604 or LCGT_0984

14. L-Cysteine hydrogen-sulfide-lyase (deaminating; pyruvate-forming) (MNXR32753_i), EC 4.1.99.1, 4.4.1.1, 4.4.1.8
   H2O + L-cysteine zwitterion <=> H(+) + NH4(+) + pyruvate + hydrogen sulfide  (intracellular)
   Genes: LCGT_0604 or LCGT_0984

15. O3-acetyl-L-serine:hydrogen-sulfide 2-amino-2-carboxyethyltransferase (MNXR30965_i), EC 2.5.1.47, 2.5.1.49, 2.5.1.65, 4.2.99.8
   acetate + L-cysteine zwitterion <=> O-acetyl-L-serine zwitterion + hydrogen sulfide  (intracellular)
   Genes: LCGT_0329 or MetaCyc_GH14_341_MONOMER

16. O3-Acetyl-L-serine acetate-lyase (adding hydrogen sulfide) (MNXR1354_i), EC 2.5.1.47, 2.5.1.48
   H(+) + S-sulfo-L-cysteine + acetate <=> trioxidosulfanidosulfate(1-) + O-acetyl-L-serine zwitterion  (intracellular)
   Genes: MetaCyc_GH14_341_MONOMER

17. O-Succinyl-L-homoserine succinate-lyase (deaminating; 2-oxobutanoate-forming) (MNXR4845_i), EC 2.5.1.48, 4.2.99.9
   H(+) + H2O + O-succinyl-L-homoserinate(1-) <=> 2 H(+) + NH4(+) + 2-oxobutanoate + succinate(2-)  (intracellular)
   Genes: MetaCyc_GH14_1002_MONOMER

18. L-cystathionine cysteine-lyase (deaminating; 2-oxobutanoate-forming) (MNXR1358_i), EC 4.4.1.1
   H2O + L-cystathionine dizwitterion <=> NH4(+) + 2-oxobutanoate + L-cysteine zwitterion  (intracellular)
   Genes: MetaCyc_GH14_341_MONOMER

19. O-Succinyl-L-homoserine succinate-lyase (adding cysteine) (MNXR4843_i), EC 2.5.1.48, 4.2.99.9
   H(+) + succinate(2-) + L-cystathionine dizwitterion <=> L-cysteine zwitterion + O-succinyl-L-homoserinate(1-)  (intracellular)
   Genes: MetaCyc_GH14_1002_MONOMER

20. O-Acetyl-L-homoserine succinate-lyase (adding cysteine) (MNXR3488_i), EC 2.5.1.48, 2.5.1.49, 4.2.99.9
   H(+) + acetate + L-cystathionine dizwitterion <=> L-cysteine zwitterion + O-acetyl-L-homoserine zwitterion  (intracellular)
   Genes: MetaCyc_GH14_1002_MONOMER

21. 3-Mercaptolactate:NAD+ oxidoreductase (MNXR31849_i), EC 1.1.1.27
   H(+) + NADH(2-) + 3-mercaptopyruvate <=> NAD(+) + 3-Mercaptolactate  (intracellular)
   Genes: LCGT_0168 or LCGT_0416 or LCGT_1314

22. 3-Sulfino-L-alanine 4-carboxy-lyase (MNXR1355_i), EC 4.1.1.12
   H(+) + 3-sulfino-L-alanine <=> L-alanine zwitterion + sulfur dioxide  (intracellular)
   Genes: LCGT_1281

23. L-cysteate:2-oxoglutarate aminotransferase (MNXR31786_i), EC 2.6.1.1
   2-oxoglutarate + L-cysteate(1-) <=> 3-sulfonatopyruvate(2-) + L-glutamate  (intracellular)
   Genes: MetaCyc_GH14_1504_MONOMER